One subsystem of Bradyrhizobium japonicum USDA 110 (ModelSEED/ProjectNotebooks), a genome-scale metabolic model of Bradyrhizobium diazoefficiens USDA 110: 3 reactions and 6 genes.
The model file names no subsystems; reactions are grouped by the subsystem or pathway that their identifiers have in BiGG, VMH, KEGG or MetaCyc, so a group may be only a fragment of its pathway.

1. D-Fructose-1,6-bisphosphate D-glyceraldehyde-3-phosphate-lyase, EC 4.1.2.13
   D-fructose-1,6-bisphosphate <-> Glycerone-phosphate + Glyceraldehyde3-phosphate  (cytosol)
   Genes: peg_2584 or peg_1521 or peg_1520

2. ATP:D-fructose-6-phosphate 1-phosphotransferase, EC 2.7.1.11
   ATP + D-fructose-6-phosphate <-> ADP + D-fructose-1,6-bisphosphate  (cytosol)
   Genes: peg_2850

3. D-Fructose-1,6-bisphosphate 1-phosphohydrolase, EC 3.1.3.11
   H2O + D-fructose-1,6-bisphosphate -> H+ + D-fructose-6-phosphate + Phosphate  (cytosol)
   Genes: peg_2581 or peg_4363

Genes: peg_2584, peg_1521, peg_1520, peg_2850, peg_2581, peg_4363

Subsystem: Methane metabolism